UTI89 (PaulineGHG/aucomana): genome-scale metabolic model of an organism or community that the file does not name (continued)
- methylglyoxal degradation V: 2, 4
- pyruvate fermentation to propanoate II (acrylate pathway): 2, 2
- (Kdo)2-lipid A biosynthesis I: 2, 2
- N-end rule pathway I (prokaryotic): 2, 1
- fatty acid biosynthesis initiation I: 2, 6
- crotonyl-CoA/ethylmalonyl-CoA/hydroxybutyryl-CoA cycle (engineered): 2, 3
- 1,5-anhydrofructose degradation: 2, 2
- beta-1,4-D-mannosyl-N-acetyl-D-glucosamine degradation: 2, 4
- D-mannose degradation I: 2, 61
- beta-(1,4)-mannan degradation: 2, 4
- peptidoglycan biosynthesis I (meso-diaminopimelate containing): 2, 2
- NAD phosphorylation and transhydrogenation: 2, 3
- mitochondrial NADPH production (yeast): 2, 14
- NAD phosphorylation and dephosphorylation: 2, 3
- NADH to cytochrome bd oxidase electron transfer I: 2, 25
- NADH to cytochrome bo oxidase electron transfer I: 2, 25
- NAD salvage pathway III (to nicotinamide riboside): 2, 8
- nitrate reduction V (assimilatory): 2, 16
- hydroxymethylpyrimidine salvage: 2, 2
- superpathway of ornithine degradation: 2, 3
- L-arginine degradation I (arginase pathway): 2, 2
- methylgallate degradation: 2, 4
- protocatechuate degradation I (meta-cleavage pathway): 2, 4
- oxalate degradation II: 2, 2
- CO2 fixation into oxaloacetate (anaplerotic): 2, 4
- chitin biosynthesis: 2, 2
- L-cysteine biosynthesis IX (Trichomonas vaginalis): 2, 6
- phosphatidylglycerol biosynthesis II (non-plastidic): 2, 6
- cardiolipin biosynthesis II: 2, 6
- cardiolipin biosynthesis III: 2, 6
- phosphatidylglycerol biosynthesis I (plastidic): 2, 6
- phosphatidylethanolamine biosynthesis I: 2, 2
- starch degradation V: 2, 2
- phospholipases: 2, 3
- L-phenylalanine biosynthesis III (cytosolic, plants): 2, 3
- glutathione-glutaredoxin redox reactions: 2, 4
- pyruvate fermentation to acetate VI: 2, 5
- reductive monocarboxylic acid cycle: 2, 7
- pyruvate fermentation to acetate V: 2, 7
- L-sorbose degradation: 2, 4
- hydrogen to fumarate electron transfer: 2, 16
- glycerol-3-phosphate to fumarate electron transfer: 2, 8
- canavanine biosynthesis: 2, 3
- L-phenylalanine degradation III: 2, 12
- phosphinothricin tripeptide biosynthesis: 2, 1
- phosalacine biosynthesis: 2, 1
- yersiniabactin biosynthesis: 2, 3
- thymine degradation: 2, 2
- pyruvate to cytochrome bo oxidase electron transfer: 2, 6
- pyruvate to cytochrome bd oxidase electron transfer: 2, 6
- tRNA methylation (yeast): 2, 2
- two-component alkanesulfonate monooxygenase: 2, 7
- thiamine diphosphate biosynthesis II (Bacillus): 2, 2
- thiamine diphosphate biosynthesis I (E. coli): 2, 2
- selenate reduction: 2, 2
- NADH repair: 2, 0
- NADH repair (prokaryotes): 2, 0
- lipoate biosynthesis and incorporation III (Bacillus): 2, 2
- lipoate salvage II: 2, 1
- diacylglycerol and triacylglycerol biosynthesis: 2, 3
- L-phenylalanine degradation V: 2, 3
- ethylene biosynthesis II (microbes): 2, 1
- phospholipid remodeling (phosphatidylethanolamine, yeast): 2, 4
- ubiquinol-6 biosynthesis from 4-aminobenzoate (yeast): 2, 2
- dimethyl sulfide degradation II (oxidation): 2, 1
- L-methionine degradation II: 2, 0
- felinine and 3-methyl-3-sulfanylbutan-1-ol biosynthesis: 2, 0
- glutathione-mediated detoxification I: 2, 0
- sterol:steryl ester interconversion (yeast): 2, 1
- 1,2-propanediol biosynthesis from lactate (engineered): 2, 2
- nitrate reduction IX (dissimilatory): 2, 18
- D-arginine degradation: 2, 1
- heme b biosynthesis IV (Gram-positive bacteria): 2, 2
- dissimilatory sulfate reduction I (to hydrogen sufide)): 2, 6
- cyanuric acid degradation I: 2, 2
- cyanuric acid degradation II: 2, 2
- sphingolipid biosynthesis (yeast): 2, 1
- ophthalmate biosynthesis: 2, 3
- NADPH repair (eukaryotes): 2, 0
- NADPH repair (prokaryotes): 2, 0
- bryostatin biosynthesis: 2, 2
- anandamide biosynthesis I: 2, 3
- succinate to chytochrome c oxidase via cytochrome c6: 2, 11
- bis(guanylyl molybdopterin) cofactor sulfurylation: 2, 3
- phenylacetate degradation I (aerobic): 2, 5
- benzoyl-CoA degradation I (aerobic): 2, 5
- pyruvate fermentation to acetate VIII: 2, 2
- long chain fatty acid ester synthesis (engineered): 2, 3
- trehalose biosynthesis II: 2, 2
- lipoate salvage I: 2, 1
- di-trans,poly-cis-undecaprenyl phosphate biosynthesis: 2, 6
- ubiquinol-6 biosynthesis from 4-hydroxybenzoate (eukaryotic): 2, 2
- ubiquinol-7 biosynthesis (eukaryotic): 2, 2
- ubiquinol-10 biosynthesis (eukaryotic): 2, 2
- bile acid biosynthesis, neutral pathway: 2, 1
- spermine and spermidine degradation I: 2, 1
- CMP-N-acetylneuraminate biosynthesis II (bacteria): 2, 2
- queuosine biosynthesis III (queuosine salvage): 2, 2
- lipoate biosynthesis and incorporation II: 2, 2
- cyanate degradation: 2, 3
- hydrogen to trimethylamine N-oxide electron transfer: 2, 14
- glycerol-3-phosphate to cytochrome bo oxidase electron transfer: 2, 9
- succinate to cytochrome bd oxidase electron transfer: 2, 14
- NADH to cytochrome bd oxidase electron transfer II: 2, 18
- succinate to cytochrome bo oxidase electron transfer: 2, 14
- proline to cytochrome bo oxidase electron transfer: 2, 6
- NADH to cytochrome bo oxidase electron transfer II: 2, 18
- nitrate reduction VIIIb (dissimilatory): 2, 27
- oleate beta-oxidation (thioesterase-dependent, yeast): 2, 5
- methylphosphonate degradation II: 2, 7
- chitobiose degradation: 2, 6
- caffeine degradation III (bacteria, via demethylation): 2, 5
- theophylline degradation: 2, 5
- lipoate biosynthesis and incorporation I: 2, 2
- succinate to cytochrome c oxidase via plastocyanin: 2, 11
- spermidine biosynthesis I: 2, 2
- assimilatory sulfate reduction III: 2, 4
- lactose and galactose degradation I: 2, 9
- thiamine salvage I: 2, 2
- aminopropanol phosphate biosynthesis II: 2, 1
- L-threonine degradation III (to methylglyoxal): 2, 1
- trehalose biosynthesis I: 2, 2
- teichuronic acid biosynthesis (B. subtilis 168): 2, 2
- UDP-N-acetyl-alpha-D-mannosaminouronate biosynthesis: 2, 2
- xanthine and xanthosine salvage: 2, 3
- D-xylose degradation I: 2, 3
- L-malate degradation II: 1, 1
- L-carnitine degradation III: 1, 1
- phosphatidate biosynthesis (yeast): 1, 1
- D-malate degradation: 1, 1
- anthranilate degradation I (aerobic): 1, 1
- 2-nitrobenzoate degradation II: 1, 1
- formate oxidation to CO2: 1, 10
- benzoyl-CoA degradation II (anaerobic): 1, 2
- benzoyl-CoA degradation III (anaerobic): 1, 2
- coenzyme B/coenzyme M regeneration I (methanophenazine-dependent): 1, 1
- fructose degradation: 1, 1
- 2-oxobutanoate degradation II: 1, 1
- cyclopropane fatty acid (CFA) biosynthesis: 1, 1
- heparan sulfate biosynthesis: 1, 1
- protein N-glycosylation initial phase (eukaryotic): 1, 1
- protein O-mannosylation I (yeast): 1, 1
- protein O-mannosylation III (mammals, core M3): 1, 1
- protein O-mannosylation II (mammals, core M1 and core M2): 1, 1
- tRNA splicing I: 1, 1
- NAD biosynthesis III (from nicotinamide): 1, 2
- NAD salvage pathway IV (from nicotinamide riboside): 1, 2
- lipid A-core biosynthesis (P. gingivalis): 1, 1
- malonate decarboxylase activation: 1, 1
- gallate biosynthesis: 1, 1
- 3-oxoadipate degradation: 1, 1
- mannosylglycerate biosynthesis I: 1, 1
- protein N-glycosylation processing phase (plants and animals): 1, 1
- protein N-glycosylation processing phase (yeast): 1, 1
- cellulose and hemicellulose degradation (cellulolosome): 1, 1
- (1,4)-beta-D-xylan degradation: 1, 1
- arsenate detoxification II: 1, 1
- roxarsone degradation I: 1, 1
- arsenate detoxification III (mycothiol): 1, 1
- 4-hydroxy-4-methyl-L-glutamate biosynthesis: 1, 1
- trans-4-hydroxy-L-proline degradation I: 1, 1
- 8-amino-7-oxononanoate biosynthesis III: 1, 2
- 2-hydroxypenta-2,4-dienoate degradation: 1, 3
- triethylamine degradation: 1, 3
- 2-aminoethylphosphonate degradation I: 1, 3
- sulfoacetaldehyde degradation IV: 1, 3
- acetate and ATP formation from acetyl-CoA II: 1, 1
- acetate conversion to acetyl-CoA: 1, 1
- ethanol degradation III: 1, 1
- cis-genanyl-CoA degradation: 1, 1
- glycine degradation (Stickland reaction): 1, 3
- pyruvate fermentation to (R)-acetoin II: 1, 6
- ketogenesis: 1, 4
- polyhydroxybutanoate biosynthesis: 1, 4
- ethylmalonyl-CoA pathway: 1, 4
- fatty acid biosynthesis initiation (type I): 1, 4
- jadomycin biosynthesis: 1, 4
- phosphate acquisition: 1, 3
- N-acetylneuraminate and N-acetylmannosamine degradation II: 1, 1
- alkane biosynthesis I: 1, 1
- 4-aminobenzoate biosynthesis II: 1, 2
- menaquinol-8 biosynthesis: 1, 1
- L-alanine degradation I: 1, 6
- PWY-8072: 1, 6
- acetaldehyde biosynthesis I: 1, 12
- plasmalogen biosynthesis I (aerobic): 1, 1
- melibiose degradation: 1, 3
- putrescine degradation V: 1, 3
- ammonia oxidation III: 1, 1
- ammonia oxidation I (aerobic): 1, 1
- adenosine nucleotides degradation III: 1, 1
- acridone alkaloid biosynthesis: 1, 3
- 4-hydroxy-2(1H)-quinolone biosynthesis: 1, 3
- putrescine biosynthesis II: 1, 2
- L-arginine degradation IV (arginine decarboxylase/agmatine deiminase pathway): 1, 2
- arginine dependent acid resistance: 1, 2
- L-arginine degradation V (arginine deiminase pathway): 1, 1
- parathion degradation: 1, 2
- L-asparagine biosynthesis II: 1, 2
- L-asparagine biosynthesis I: 1, 1
- L-aspartate biosynthesis: 1, 4
- L-aspartate degradation I: 1, 4
- L-asparagine degradation I: 1, 3
- beta-alanine biosynthesis III: 1, 1
- ATP biosynthesis: 1, 13
- glycine betaine biosynthesis II (Gram-positive bacteria): 1, 2
- kojibiose degradation: 1, 1
- trehalose degradation III: 1, 1
- lactose degradation III: 1, 1
- anteiso-branched-chain fatty acid biosynthesis: 1, 1
- L-isoleucine degradation II: 1, 1
- L-leucine degradation IV (Stickland reaction): 1, 1
- odd iso-branched-chain fatty acid biosynthesis: 1, 1
- L-leucine degradation III: 1, 1
- even iso-branched-chain fatty acid biosynthesis: 1, 1
- L-valine degradation II: 1, 1
- 4-chlorocatechol degradation: 1, 2
- 3-chlorocatechol degradation II (ortho): 1, 2
- methanol oxidation to formaldehyde IV: 1, 2
- cellulose biosynthesis: 1, 3
- salinosporamide A biosynthesis: 1, 2
- L-phenylalanine biosynthesis II: 1, 2
- L-tyrosine biosynthesis II: 1, 2
- L-tyrosine biosynthesis III: 1, 2
- bacilysin biosynthesis: 1, 2
- UTP and CTP dephosphorylation II: 1, 1
- starch degradation IV: 1, 1
- pyrimidine nucleobases salvage II: 1, 1
- arsenite to oxygen electron transfer (via azurin): 1, 3
- arsenite oxidation I (respiratory): 1, 3
- D-arabinose degradation II: 1, 1
- alginate degradation: 1, 2
- phosphatidate metabolism, as a signaling molecule: 1, 2
- 1,4-dichlorobenzene degradation: 1, 2
- NADH to dimethyl sulfoxide electron transfer: 1, 6
- PWY-8188: 1, 2
- vancomycin resistance I: 1, 2
- PWY-8274: 1, 2
- demethylmenaquinol-8 biosynthesis I: 1, 1
- fatty acid beta-oxidation III (unsaturated, odd number): 1, 2
- shinorine biosynthesis: 1, 4
- colibactin biosynthesis: 1, 4
- methyl-coenzyme M oxidation to CO2: 1, 1
- methanogenesis from H2 and CO2: 1, 1
- methyl phomopsenoate biosynthesis: 1, 1
- sucrose degradation VII (sucrose 3-dehydrogenase): 1, 4
- 4-aminobutanoate degradation I: 1, 1
- D-galactarate degradation II: 1, 2
- GDP-D-perosamine biosynthesis: 1, 1
- GDP-D-rhamnose biosynthesis: 1, 1
- GDP-mycosamine biosynthesis: 1, 1
- GDP-N-formyl-alpha-D-perosamine biosynthesis: 1, 1
- GDP-6-deoxy-D-talose biosynthesis: 1, 1
- PWY-8225: 1, 1
- 2-O-alpha-mannosyl-D-glycerate degradation: 1, 3
- Shigella boydii serotype 6 O antigen biosynthesis: 1, 1
- Escherichia coli serotype O:107 O antigen biosynthesis: 1, 1
- Escherichia coli serotype O:169 O antigen biosynthesis: 1, 1
- Escherichia coli serotype O:77/Salmonella enterica serotype O:6,14 O antigen biosynthesis: 1, 1
- Escherichia coli serotype O:177 O antigen biosynthesis: 1, 1
- Escherichia coli serotype O:7 O antigen biosynthesis: 1, 1
- Escherichia coli serotype O:128 O antigen biosynthesis: 1, 1
- Escherichia coli serotype O:157/Salmonella enterica serotype O:30 O antigen biosynthesis: 1, 1
- Escherichia coli serotype O:117 O antigen biosynthesis: 1, 1
- Escherichia coli serotype O:149/Shigella boydii serotype O1 O antigen biosynthesis: 1, 1
- Salmonella enterica serotype O:39 O antigen biosynthesis: 1, 1
- Escherichia coli serotype O:127 O antigen biosynthesis: 1, 1
- Escherichia coli serotype O:15 O antigen biosynthesis: 1, 1
- Salmonella enterica serotype O:18 O antigen biosynthesis: 1, 1
- Escherichia coli serotype O:49 O antigen biosynthesis: 1, 1
- Escherichia coli serotype O:21/Salmonella enterica serotype O:38 O antigen biosynthesis: 1, 1
- Escherichia coli serotype O:2 O antigen biosynthesis: 1, 1
- Salmonella enterica serotype O:6,7 O antigen biosynthesis: 1, 1
- Escherichia coli serotype O:9 O antigen biosynthesis: 1, 1
- Escherichia coli serotype O:183/Shigella boydii serotype O:10 O antigen biosynthesis: 1, 1
- Escherichia coli serotype O:86 O antigen biosynthesis: 1, 1
- Salmonella enterica serotype O:13 O antigen biosynthesis: 1, 1
- Escherichia coli serotype O:71/Salmonella enterica serotype O:28ac O antigen biosynthesis: 1, 1
- Escherichia coli serotype O:50 O antigen biosynthesis: 1, 1
- Escherichia coli serotype O:152 O antigen biosynthesis: 1, 1
- Escherichia coli serotype O:52 O antigen biosynthesis: 1, 1
- Escherichia coli serotype O:111/Salmonella enterica serotype O:35 O antigen biosynthesis: 1, 1
- Escherichia coli serotype O:9a O antigen biosynthesis: 1, 1
- Escherichia coli serotype O:8 O antigen biosynthesis: 1, 1
- Escherichia coli serotype O:51/Salmonella enterica serotype O:57 O antigen biosynthesis: 1, 1
- Escherichia coli serotype O:104 O antigen biosynthesis: 1, 1
- Escherichia coli serotype O:55/Salmonella enterica serotype O:50 O antigen biosynthesis: 1, 1
- Escherichia coli serotype O:56 O antigen biosynthesis: 1, 1
- D-glucarate degradation II: 1, 2
- D-gluconate degradation: 1, 3
- L-glutamate biosynthesis II: 1, 2
- L-glutamate degradation X: 1, 2
- ethene biosynthesis IV (engineered): 1, 1
- L-glutamate degradation I: 1, 1
- L-glutamine degradation II: 1, 5
- L-asparagine biosynthesis III (tRNA-dependent): 1, 14
- glutaminyl-tRNAgln biosynthesis via transamidation: 1, 14
- L-glutamine degradation I: 1, 14
- ammonia assimilation cycle I: 1, 1
- ammonia assimilation cycle II: 1, 1
- L-glutamine biosynthesis I: 1, 1
- ergothioneine biosynthesis I (bacteria): 1, 2
- homoglutathione biosynthesis: 1, 2
- L-glutamate degradation IX (via 4-aminobutanoate): 1, 2
- L-glutamate biosynthesis III: 1, 7
- glycolate and glyoxylate degradation III: 1, 1
- glycine betaine degradation II (mammalian): 1, 1
- glycine biosynthesis I: 1, 1
- geranyl diphosphate biosynthesis: 1, 1
- linalool biosynthesis I: 1, 1
- viridicatumtoxin biosynthesis: 1, 1
- ipsdienol biosynthesis: 1, 1
- (3R)-linalool biosynthesis: 1, 1
- (3S)-linalool biosynthesis: 1, 1
- glutathionylspermidine biosynthesis: 1, 2
- preQ0 biosynthesis: 1, 2
- L-arginine degradation X (arginine monooxygenase pathway): 1, 2
- guanine and guanosine salvage III: 1, 1
- 6-hydroxymethyl-dihydropterin diphosphate biosynthesis V (Pyrococcus): 1, 1
- heme a biosynthesis: 1, 1
- acyl carrier protein activation: 1, 4
- L-methionine salvage from L-homocysteine: 1, 2
- L-homocysteine biosynthesis: 1, 1
- hydrogen production VIII: 1, 9
- hydrogen production III: 1, 9
- 4-hydroxymandelate degradation: 1, 3
- L-serine biosynthesis II: 1, 3
- salicylate biosynthesis I: 1, 2
- Kdo transfer to lipid IVA II: 1, 1
- Kdo transfer to lipid IVA I: 1, 1
- lactose degradation II: 1, 3
- L-lactaldehyde degradation (aerobic): 1, 2
- L-rhamnose degradation II: 1, 2
- L-lactaldehyde degradation (anaerobic): 1, 2
- hydrogen sulfide biosynthesis II (mammalian): 1, 5
- aminopropylcadaverine biosynthesis: 1, 2
- desferrioxamine E biosynthesis: 1, 2
- lupanine biosynthesis: 1, 2
- bisucaberin biosynthesis: 1, 2
- desferrioxamine B biosynthesis: 1, 2
- PWY0-1601: 1, 2
- mupirocin biosynthesis: 1, 2
- fatty acid biosynthesis (plant mitochondria): 1, 2
- L-arabinose degradation IV: 1, 2
- D-xylose degradation IV: 1, 2
- mandelate degradation I: 1, 3
- mannitol degradation I: 1, 1
- mannitol biosynthesis: 1, 1
- mannitol degradation II: 1, 1
- PWY3O-1743: 1, 1
- L-cysteine degradation III: 1, 1
- phenylmercury acetate degradation: 1, 1
- L-histidine degradation III: 1, 1
- L-glutamate degradation VI (to pyruvate): 1, 1
- conversion of succinate to propanoate: 1, 1
- propanoyl CoA degradation I: 1, 1
- S-methyl-5'-thioadenosine degradation I: 1, 1
- S-methyl-5'-thioadenosine degradation IV: 1, 1
- catechol degradation to beta-ketoadipate: 1, 2
- myo-inositol biosynthesis: 1, 2
- N-acetylglucosamine degradation II: 1, 2
- PWY-8148: 1, 1
- menaquinol-4 biosynthesis II: 1, 13
- aldoxime degradation: 1, 2
- ammonia oxidation II (anaerobic): 1, 1
- nitrate reduction VII (denitrification): 1, 1
- nitrifier denitrification: 1, 1
- nitrite-dependent anaerobic methane oxidation: 1, 1
- nitrogen fixation I (ferredoxin): 1, 1
- putrescine biosynthesis III: 1, 3
- syringate degradation: 1, 3
- chloramphenicol biosynthesis: 1, 3
- phosphopantothenate biosynthesis II: 1, 2
- superpathway of coenzyme A biosynthesis III (mammals): 1, 2
- Methanobacterium thermoautotrophicum biosynthetic metabolism: 1, 1
- sucrose biosynthesis III: 1, 1
- D-sorbitol biosynthesis I: 1, 1
- sulfoacetaldehyde degradation I: 1, 3
- sulfolactate degradation II: 1, 3
- superpathway of phospholipid biosynthesis II (plants): 1, 1
- 3-phosphoinositide degradation: 1, 1
- CDP-6-deoxy-D-gulose biosynthesis: 1, 1
- 3-dimethylallyl-4-hydroxybenzoate biosynthesis: 1, 1
- beta-alanine biosynthesis II: 1, 1
- (S)-propane-1,2-diol degradation: 1, 3
- PRPP biosynthesis: 1, 1
- 4-amino-2-methyl-5-diphosphomethylpyrimidine biosynthesis: 1, 1
- PWY-8275: 1, 1
- pyruvate fermentation to acetate I: 1, 1
- PWY-8189: 1, 1
- pyruvate fermentation to acetate VII: 1, 1
- superpathway of glycolysis, pyruvate dehydrogenase, TCA, and glyoxylate bypass: 1, 3
- queuosine biosynthesis II (queuine salvage): 1, 1
- pentose phosphate pathway (oxidative branch) II: 1, 2
- succinate fermentation to butanoate: 1, 4
- dimethylsulfoniopropanoate biosynthesis III (algae and phytoplankton): 1, 1
- L-homomethionine biosynthesis: 1, 1
- acrylonitrile degradation I: 1, 4
- NADH to fumarate electron transfer: 1, 4
- roseoflavin biosynthesis: 1, 1
- ribose phosphorylation: 1, 2
- putrescine degradation III: 1, 1
- 4-methylcatechol degradation (ortho cleavage): 1, 1
- L-phenylalanine degradation II (anaerobic): 1, 6
- L-phenylalanine degradation VI (Stickland reaction): 1, 6
- L-phenylalanine degradation IV (mammalian, via side chain): 1, 6
- superpathway of sulfide oxidation (Acidithiobacillus ferrooxidans): 1, 0
- D-myo-inositol (1,4,5)-trisphosphate degradation: 1, 2
- salicylate degradation IV: 1, 1
- pseudomonine biosynthesis: 1, 1
- pyochelin biosynthesis: 1, 1
- salicortin biosynthesis: 1, 1
- benzoate biosynthesis I (CoA-dependent, beta-oxidative): 1, 1
- 8-amino-7-oxononanoate biosynthesis II: 1, 2
- 8-amino-7-oxononanoate biosynthesis IV: 1, 2
- sulfolactate degradation III: 1, 4
- coenzyme M biosynthesis II: 1, 4
- (R)-cysteate degradation: 1, 4
- acetan biosynthesis: 1, 1
- xanthan biosynthesis: 1, 1
- L-ascorbate degradation IV: 1, 1
- hydrogen production V: 1, 6
- superpathway of photosynthetic hydrogen production: 1, 1
- 1,4-dihydroxy-6-naphthoate biosynthesis II: 1, 1
- starch degradation II: 1, 1
- thiamine diphosphate biosynthesis III (Staphylococcus): 1, 1
- 4-hydroxyacetophenone degradation: 1, 1
- UDP-N-acetyl-alpha-D-quinovosamine biosynthesis: 1, 3
- 2-acetamido-4-amino-2,4,6-trideoxy-alpha-D-galactosyl-diphospho-ditrans,octacis-undecaprenol biosynthesis: 1, 3
- UDP-N,N'-diacetylbacillosamine biosynthesis: 1, 3
- UDP-N-acetyl-alpha-D-fucosamine biosynthesis: 1, 3
- UDP-yelosamine biosynthesis: 1, 3
- heptadecane biosynthesis: 1, 1
- tunicamycin biosynthesis: 1, 8
- indole-3-acetate biosynthesis V (bacteria and fungi): 1, 1
- indole glucosinolate activation (herbivore attack): 1, 1
- baicalein degradation (hydrogen peroxide detoxification): 1, 2
- methylwyosine biosynthesis: 1, 1
- 7-(3-amino-3-carboxypropyl)-wyosine biosynthesis: 1, 1
- L-ascorbate biosynthesis IV (animals, D-glucuronate pathway): 1, 0
- UDP-alpha-D-glucuronate biosynthesis (from myo-inositol): 1, 0
- D-glucuronate degradation I: 1, 0
- UDP-alpha-D-galacturonate biosynthesis II (from D-galacturonate): 1, 0
- D-galacturonate degradation IV: 1, 0
- L-ascorbate biosynthesis VII (plants, D-galacturonate pathway): 1, 0
- L-ascorbate biosynthesis V (euglena, D-galacturonate pathway): 1, 0
- D-arabinose degradation III: 1, 0
- lincomycin A biosynthesis: 1, 0
- (5R)-carbapenem carboxylate biosynthesis: 1, 1
- 2-chloroacrylate degradation I: 1, 1
- cyclic electron flow: 1, 1
- Rapoport-Luebering glycolytic shunt: 1, 3
- glycerol-3-phosphate to hydrogen peroxide electron transport: 1, 4
- nitrate reduction I (denitrification): 1, 1
- starch degradation I: 1, 2
- ursodeoxycholate biosynthesis (bacteria): 1, 1
- 5-hexynoate biosynthesis: 1, 1
- protein N-glycosylation (Haloferax volcanii): 1, 1
- L-cysteine biosynthesis II (tRNA-dependent): 1, 4
- phylloquinol biosynthesis: 1, 1
- triclosan resistance: 1, 1
- echinomycin and triostin A biosynthesis: 1, 2
- matairesinol biosynthesis: 1, 2
- justicidin B biosynthesis: 1, 2
- sesamin biosynthesis: 1, 2
- cholesterol degradation to androstenedione III (anaerobic): 1, 1
- cholesterol degradation to androstenedione II (cholesterol dehydrogenase): 1, 1
- superpathway of tetrathionate reduction (Salmonella typhimurium): 1, 4
- sulfur oxidation IV (intracellular sulfur): 1, 4
- superpathway of thiosulfate metabolism (Desulfovibrio sulfodismutans): 1, 4
- protein S-nitrosylation and denitrosylation: 1, 1
- type IV lipoteichoic acid biosynthesis (S. pneumoniae): 1, 2
- lupulone and humulone biosynthesis: 1, 1
- colupulone and cohumulone biosynthesis: 1, 1
- adlupulone and adhumulone biosynthesis: 1, 1
- 5-oxo-L-proline metabolism: 1, 0
- sulfide oxidation IV (metazoa): 1, 5
- petrobactin biosynthesis: 1, 2
- vitamin K-epoxide cycle: 1, 1
- periplasmic disulfide bond formation: 1, 1
- cellulose degradation II (fungi): 1, 3
- shikimate degradation II: 1, 1
- D-gulosides conversion to D-glucosides: 1, 8
- chlorpyrifos degradation: 1, 2
- fructosyllysine and glucosyllysine metabolism: 1, 0
- arsenite methylation (bacterial): 1, 0
- arsenic detoxification (mammals): 1, 0
- pectin degradation I: 1, 1
- succinoglycan biosynthesis: 1, 1
- 9-decynoate biosynthesis: 1, 1
- L-ascorbate degradation V: 1, 0
- cytidylyl molybdenum cofactor sulfurylation: 1, 3
- cyanophycin metabolism: 1, 1
- acrylate degradation II: 1, 1
- Kdo transfer to lipid IVA (P. gingivalis): 1, 1
- xanthommatin biosynthesis: 1, 2
- acetoin degradation: 1, 2
- gallate degradation II: 1, 1
- gallate degradation I: 1, 1
- 24-epi-campesterol, fucosterol, and clionasterol biosynthesis (diatoms): 1, 1
- phytosterol biosynthesis (plants): 1, 1
- trehalose biosynthesis V: 1, 1
- acetaldehyde biosynthesis II: 1, 1
- beta-alanine biosynthesis IV: 1, 2
- beta-alanine biosynthesis I: 1, 2
- spermine and spermidine degradation II: 1, 0
- gamma-glutamyl cycle: 1, 1
- sterculate biosynthesis: 1, 1
- L-histidine degradation V: 1, 3
- glycogen biosynthesis II (from UDP-D-Glucose): 1, 1
- phenylethanol biosynthesis: 1, 6
- 2-oxoisovalerate decarboxylation to isobutanoyl-CoA: 1, 4
- alkane biosynthesis II: 1, 2
- long-chain fatty acid activation: 1, 2
- wax esters biosynthesis II: 1, 2
- oleate beta-oxidation (isomerase-dependent, yeast): 1, 2
- galactosylcyclitol biosynthesis: 1, 1
- bis(tungstenpterin) cofactor biosynthesis: 1, 1
- aromatic biogenic amine degradation (bacteria): 1, 1
- betanidin degradation: 1, 2
- methyl parathion degradation: 1, 2
- paraoxon degradation: 1, 2
- diethylphosphate degradation: 1, 2
- ethiin metabolism: 1, 0
- (Z)-phenylmethanethial S-oxide biosynthesis: 1, 0
- propanethial S-oxide biosynthesis: 1, 0
- methiin metabolism: 1, 0
- alliin metabolism: 1, 0
- isopropylamine degradation: 1, 8
- PWY-8120: 1, 1
- itaconate degradation: 1, 1
- octaprenyl diphosphate biosynthesis: 1, 1
- menaquinol-7 biosynthesis: 1, 1
- menaquinol-6 biosynthesis: 1, 1
- dibenzothiophene desulfurization: 1, 4
- sphingosine and sphingosine-1-phosphate metabolism: 1, 2
- stearate biosynthesis I (animals and fungi): 1, 2
- ceramide and sphingolipid recycling and degradation (yeast): 1, 2
- linoleate biosynthesis II (animals): 1, 2
- oleate biosynthesis I (plants): 1, 2
- dimethylsulfoniopropanoate biosynthesis II (Spartina): 1, 2
- dimethylsulfoniopropanoate biosynthesis I (Wollastonia): 1, 2
- arsenate detoxification III: 1, 3
- arsenic detoxification (plants): 1, 3
- 3,5-dichlorocatechol degradation: 1, 2
- 3-chlorocatechol degradation I (ortho): 1, 2
- 4,5-dichlorocatechol degradation: 1, 2
- 3,4,6-trichlorocatechol degradation: 1, 2
- DIBOA-glucoside biosynthesis: 1, 2
- guanylyl molybdenum cofactor biosynthesis: 1, 2
- taurine degradation IV: 1, 1
- tRNA-uridine 2-thiolation (thermophilic bacteria): 1, 3
- tRNA-uridine 2-thiolation (cytoplasmic): 1, 3
- tRNA-uridine 2-thiolation (mammalian mitochondria): 1, 3
- tRNA-uridine 2-thiolation (yeast mitochondria): 1, 3
- L-alanine biosynthesis III: 1, 3
- methanol oxidation to carbon dioxide: 1, 6
- nitrate reduction VIII (dissimilatory): 1, 14
- hydrogen oxidation I (aerobic): 1, 10
- GDP-D-glycero-alpha-D-manno-heptose biosynthesis: 1, 1
- candicidin biosynthesis: 1, 4
- NADH to trimethylamine N-oxide electron transfer: 1, 2
- D-lactate to cytochrome bo oxidase electron transfer: 1, 5
- pseudouridine degradation: 1, 11
- cis-zeatin biosynthesis: 1, 1
- alkylnitronates degradation: 1, 2
- 5'-deoxyadenosine degradation II: 1, 1
- actinorhodin biosynthesis: 1, 10
- succinate to plastoquinol oxidase: 1, 9
- ergosterol biosynthesis I: 1, 1
- leukotriene biosynthesis: 1, 1
- indole-3-acetate biosynthesis III (bacteria): 1, 4
- indole-3-acetate biosynthesis IV (bacteria): 1, 4
- S-adenosyl-L-methionine biosynthesis: 1, 1
- L-methionine degradation I (to L-homocysteine): 1, 1
- ethylene biosynthesis I (plants): 1, 1
- 2'-deoxymugineic acid phytosiderophore biosynthesis: 1, 1
- spermine biosynthesis: 1, 1
- sedoheptulose bisphosphate bypass: 1, 3
- sphingolipid biosynthesis (plants): 1, 1
- ceramide de novo biosynthesis: 1, 1
- D-cycloserine biosynthesis: 1, 1
- N-3-oxalyl-L-2,3-diaminopropanoate biosynthesis: 1, 1
- shikimate degradation I: 1, 1
- D-sorbitol degradation II: 1, 2
- indolmycin biosynthesis: 1, 0
- nicotine degradation II (pyrrolidine pathway): 1, 1
- assimilatory sulfate reduction II: 1, 2
- sulfite oxidation III: 1, 2
- thiamine diphosphate biosynthesis IV (eukaryotes): 1, 1
- acyl-CoA hydrolysis: 1, 4
- thioredoxin pathway: 1, 1
- thiosulfate disproportionation IV (rhodanese): 1, 5
- L-threonine degradation V: 1, 5
- glycine biosynthesis IV: 1, 1
- oleandomycin activation/inactivation: 1, 2
- trehalose biosynthesis III: 1, 1
- indole-3-acetate biosynthesis VI (bacteria): 1, 5
- L-tryptophan degradation IV (via indole-3-lactate): 1, 5
- L-tryptophan degradation VIII (to tryptophol): 1, 5
- L-tryptophan degradation XIII (Stickland reaction): 1, 5
- (S)-reticuline biosynthesis I: 1, 5
- L-tyrosine degradation III: 1, 5
- 4-hydroxyphenylpyruvate biosynthesis: 1, 5
- L-tyrosine degradation V (Stickland reaction): 1, 5
- L-tyrosine degradation II: 1, 5
- atromentin biosynthesis: 1, 5
- 4-hydroxybenzoate biosynthesis I (eukaryotes): 1, 5
- L-tyrosine degradation I: 1, 5
- L-tyrosine degradation IV (to 4-methylphenol): 1, 5
- rosmarinic acid biosynthesis I: 1, 5
- UDP-alpha-D-xylose biosynthesis: 1, 1
- UDP-N-acetyl-D-galactosamine biosynthesis I: 1, 1
- colanic acid building blocks biosynthesis: 1, 1
- mycolyl-arabinogalactan-peptidoglycan complex biosynthesis: 1, 1
- UDP-alpha-D-galactose biosynthesis: 1, 1
- superpathway of UDP-glucose-derived O-antigen building blocks biosynthesis: 1, 1
- UDP-alpha-D-glucuronate biosynthesis (from UDP-glucose): 1, 1
- pyrimidine nucleobases salvage I: 1, 1
- allantoin degradation to glyoxylate II: 1, 1
- allantoin degradation to glyoxylate III: 1, 1
- allantoin degradation to glyoxylate I: 1, 1
- D-arabitol degradation: 1, 2
- xylitol degradation: 1, 2